# Biosynthesis of cofactors - Blochmannia endosymbiont of Camponotus modoc
KEGG pathway bem01240
Organism: Blochmannia endosymbiont of Camponotus modoc (Prokaryotes > Bacteria > Enterobacteria > Blochmanniella)
Genes are placed on KEGG's reference pathway by orthology. The organism may not use every step.
Class: Pathway map

## Riboflavin biosynthesis, plants and bacteria, GTP => riboflavin/FMN/FAD (module M00125, complete in this genome)
1. GTP => 2,5-Diamino-6-(5-phospho-D-ribosylamino)pyrimidin-4(3H)-one. GTP + 4 H2O <=> Formate + 2,5-Diamino-6-(5-phospho-D-ribosylamino)pyrimidin-4(3H)-one + 2 Orthophosphate (R00425, EC 3.5.4.25). Catalysed by GTP cyclohydrolase II: ribA (M9396_00270).
2. 2,5-Diamino-6-(5-phospho-D-ribosylamino)pyrimidin-4(3H)-one => 5-Amino-6-(5'-phosphoribosylamino)uracil. 2,5-Diamino-6-(5-phospho-D-ribosylamino)pyrimidin-4(3H)-one + H2O <=> 5-Amino-6-(5'-phosphoribosylamino)uracil + Ammonia (R03459, EC 3.5.4.26). Catalysed by diaminohydroxyphosphoribosylaminopyrimidine deaminase / 5-amino-6-(5-phosphoribosylamino)uracil reductase: ribD (M9396_01265).
3. 5-Amino-6-(5'-phosphoribosylamino)uracil => 5-Amino-6-(5'-phospho-D-ribitylamino)uracil. 5-Amino-6-(5'-phospho-D-ribitylamino)uracil + NADP+ <=> 5-Amino-6-(5'-phosphoribosylamino)uracil + NADPH + H+ (R03458, EC 1.1.1.193). Catalysed by diaminohydroxyphosphoribosylaminopyrimidine deaminase / 5-amino-6-(5-phosphoribosylamino)uracil reductase: ribD.
4. 5-Amino-6-(5'-phospho-D-ribitylamino)uracil => 5-Amino-6-(1-D-ribitylamino)uracil. 5-Amino-6-(5'-phospho-D-ribitylamino)uracil + H2O <=> 5-Amino-6-(1-D-ribitylamino)uracil + Orthophosphate (R07280, EC 3.1.3.104). Catalysed by FMN hydrolase / 5-amino-6-(5-phospho-D-ribitylamino)uracil phosphatase: yigB (M9396_02755).
5. New starting compound: D-Ribulose 5-phosphate => L-3,4-Dihydroxybutan-2-one 4-phosphate. D-Ribulose 5-phosphate <=> L-3,4-Dihydroxybutan-2-one 4-phosphate + Formate (R07281, EC 4.1.99.12). Catalysed by 3,4-dihydroxy 2-butanone 4-phosphate synthase: ribB (M9396_02135).
6. 5-Amino-6-(1-D-ribitylamino)uracil + L-3,4-Dihydroxybutan-2-one 4-phosphate => 6,7-Dimethyl-8-(D-ribityl)lumazine. 5-Amino-6-(1-D-ribitylamino)uracil + L-3,4-Dihydroxybutan-2-one 4-phosphate <=> 6,7-Dimethyl-8-(D-ribityl)lumazine + 2 H2O + Orthophosphate (R04457, EC 2.5.1.78). Catalysed by 6,7-dimethyl-8-ribityllumazine synthase: ribE (M9396_01260).
7. 6,7-Dimethyl-8-(D-ribityl)lumazine => Riboflavin. 2 6,7-Dimethyl-8-(D-ribityl)lumazine <=> Riboflavin + 5-Amino-6-(1-D-ribitylamino)uracil (R00066, EC 2.5.1.9). Catalysed by riboflavin synthase: M9396_00575.
8. Riboflavin => FMN. ATP + Riboflavin <=> ADP + FMN (R00549, EC 2.7.1.26). Catalysed by riboflavin kinase / FMN adenylyltransferase: ribF (M9396_01860).
9. FMN => FAD. ATP + FMN <=> Diphosphate + FAD (R00161, EC 2.7.7.2). Catalysed by riboflavin kinase / FMN adenylyltransferase: ribF.

## Pyrimidine ribonucleotide biosynthesis, UMP => UDP/UTP,CDP/CTP (module M00052, complete in this genome)
1. UMP <=> UDP. ATP + UMP <=> ADP + UDP (R00158, EC 2.7.4.22). Catalysed by uridylate kinase: pyrH (M9396_01060).
2. UDP <=> UTP. ATP + UDP <=> ADP + UTP (R00156, EC 2.7.4.6). Catalysed by nucleoside-diphosphate kinase: ndk (M9396_03005).
3. UTP => CTP. ATP + UTP + Ammonia <=> ADP + Orthophosphate + CTP (R00571, EC 6.3.4.2). Catalysed by CTP synthase: M9396_01660. Alternatively: ATP + UTP + L-Glutamine + H2O <=> ADP + Orthophosphate + CTP + L-Glutamate (R00573, EC 6.3.4.2). Catalysed by CTP synthase: M9396_01660.
4. CTP <=> CDP. ATP + CDP <=> ADP + CTP (R00570, EC 2.7.4.6). Catalysed by nucleoside-diphosphate kinase: ndk.

## Coenzyme A biosynthesis, pantothenate => CoA (module M00120, complete in this genome)
1. Pantothenate => D-4'-Phosphopantothenate. ATP + Pantothenate <=> ADP + D-4'-Phosphopantothenate (R03018, EC 2.7.1.33). Catalysed by type I pantothenate kinase: coaA (M9396_01510).
2. D-4'-Phosphopantothenate => (R)-4'-Phosphopantothenoyl-L-cysteine. CTP + D-4'-Phosphopantothenate + L-Cysteine <=> CMP + Diphosphate + (R)-4'-Phosphopantothenoyl-L-cysteine (R04231, EC 6.3.2.5). Catalysed by phosphopantothenoylcysteine decarboxylase / phosphopantothenate---cysteine ligase: coaBC (M9396_02565).
3. (R)-4'-Phosphopantothenoyl-L-cysteine => Pantetheine 4'-phosphate. (R)-4'-Phosphopantothenoyl-L-cysteine <=> Pantetheine 4'-phosphate + CO2 (R03269, EC 4.1.1.36). Catalysed by phosphopantothenoylcysteine decarboxylase / phosphopantothenate---cysteine ligase: coaBC.
4. Pantetheine 4'-phosphate => Dephospho-CoA. ATP + Pantetheine 4'-phosphate <=> Diphosphate + Dephospho-CoA (R03035, EC 2.7.7.3). Catalysed by pantetheine-phosphate adenylyltransferase: coaD (M9396_02580).
5. Dephospho-CoA => CoA. ATP + Dephospho-CoA <=> ADP + CoA (R00130, EC 2.7.1.24). Catalysed by dephospho-CoA kinase: coaE (M9396_01700).

## Adenine ribonucleotide biosynthesis, IMP => ADP,ATP (module M00049, complete in this genome)
1. IMP => N6-(1,2-Dicarboxyethyl)-AMP. GTP + IMP + L-Aspartate <=> GDP + Orthophosphate + N6-(1,2-Dicarboxyethyl)-AMP (R01135, EC 6.3.4.4). Catalysed by adenylosuccinate synthase: M9396_02040.
2. N6-(1,2-Dicarboxyethyl)-AMP => AMP. N6-(1,2-Dicarboxyethyl)-AMP <=> Fumarate + AMP (R01083, EC 4.3.2.2). Catalysed by adenylosuccinate lyase: purB (M9396_00435).
3. AMP => ADP. ATP + AMP <=> 2 ADP (R00127, EC 2.7.4.3). Catalysed by adenylate kinase: adk (M9396_00910).
4. ADP => ATP. ATP + NDP <=> ADP + Nucleoside triphosphate (R00331, EC 2.7.4.6). Catalysed by nucleoside-diphosphate kinase: ndk.

## Ubiquinone biosynthesis, prokaryotes, chorismate (+ polyprenyl-PP) => ubiquinol (module M00117, partly present)
1. Chorismate <=> 4-Hydroxybenzoate. Reaction R01302. No gene is listed for this step.
2. 4-Hydroxybenzoate + all-trans-Polyprenyl diphosphate => 4-Hydroxy-3-polyprenylbenzoate. all-trans-Polyprenyl diphosphate + 4-Hydroxybenzoate <=> 4-Hydroxy-3-polyprenylbenzoate + Diphosphate (R05000, EC 2.5.1.39). Catalysed by 4-hydroxybenzoate polyprenyltransferase: ubiA (M9396_02335).
3. 4-Hydroxy-3-polyprenylbenzoate => 2-Polyprenylphenol. 2-Polyprenylphenol + CO2 <=> 4-Hydroxy-3-polyprenylbenzoate (R04985, EC 4.1.1.98). Catalysed by 4-hydroxy-3-polyprenylbenzoate decarboxylase: ubiD (M9396_02515); flavin prenyltransferase: M9396_00530.
4. 2-Polyprenylphenol => 2-Polyprenyl-6-hydroxyphenol. 2-Polyprenylphenol + NADPH + H+ + Oxygen <=> 2-Polyprenyl-6-hydroxyphenol + NADP+ + H2O (R08768, EC 1.14.13.240). Catalysed by 2-polyprenylphenol 6-hydroxylase: M9396_01130.
5. 2-Polyprenyl-6-hydroxyphenol => 2-Polyprenyl-6-methoxyphenol. 2-Polyprenyl-6-hydroxyphenol + S-Adenosyl-L-methionine <=> 2-Polyprenyl-6-methoxyphenol + S-Adenosyl-L-homocysteine (R08769, EC 2.1.1.222). Catalysed by 2-polyprenyl-6-hydroxyphenyl methylase / 3-demethylubiquinone-9 3-methyltransferase: ubiG (M9396_03300).
6. 2-Polyprenyl-6-methoxyphenol => 2-Methoxy-6-all-trans-polyprenyl-1,4-benzoquinol. 2-Polyprenyl-6-methoxyphenol + Oxygen <=> 2-Methoxy-6-all-trans-polyprenyl-1,4-benzoquinol + H2O (R12658, EC 1.14.13.-). Catalysed by 2-octaprenyl-6-methoxyphenol hydroxylase: ubiH (M9396_01135).
7. 2-Methoxy-6-all-trans-polyprenyl-1,4-benzoquinol => 5-Methoxy-2-methyl-3-(all-trans-polyprenyl)benzene-1,4-diol. S-Adenosyl-L-methionine + 2-Methoxy-6-all-trans-polyprenyl-1,4-benzoquinol <=> S-Adenosyl-L-homocysteine + 5-Methoxy-2-methyl-3-(all-trans-polyprenyl)benzene-1,4-diol (R09737, EC 2.1.1.201). Catalysed by demethylmenaquinone methyltransferase / 2-methoxy-6-polyprenyl-1,4-benzoquinol methylase: ubiE (M9396_02505).
8. 5-Methoxy-2-methyl-3-(all-trans-polyprenyl)benzene-1,4-diol => 3-Demethylubiquinol. 5-Methoxy-2-methyl-3-(all-trans-polyprenyl)benzene-1,4-diol + Reduced acceptor + Oxygen <=> 3-Demethylubiquinol + Acceptor + H2O (R12067, EC 1.14.99.60). Catalysed by 3-demethoxyubiquinol 3-hydroxylase: M9396_00825.
9. 3-Demethylubiquinol => Ubiquinol. S-Adenosyl-L-methionine + 3-Demethylubiquinol <=> S-Adenosyl-L-homocysteine + Ubiquinol (R12657, EC 2.1.1.64). Catalysed by 2-polyprenyl-6-hydroxyphenyl methylase / 3-demethylubiquinone-9 3-methyltransferase: ubiG.

## Pimeloyl-ACP biosynthesis, BioC-BioH pathway, malonyl-ACP => pimeloyl-ACP (module M00572, partly present)
1. Malonyl-[acyl-carrier protein] => Malonyl-[acp] methyl ester. Reaction R09543. No gene is listed for this step.
2. Malonyl-[acp] methyl ester => 3-Ketoglutaryl-[acp] methyl ester. Malonyl-[acp] methyl ester + Malonyl-[acyl-carrier protein] <=> 3-Ketoglutaryl-[acp] methyl ester + CO2 + Acyl-carrier protein (R10115, EC 2.3.1.41). Catalysed by 3-oxoacyl-[acyl-carrier-protein] synthase I: fabB (M9396_03195).
3. 3-Ketoglutaryl-[acp] methyl ester => 3-Hydroxyglutaryl-[acp] methyl ester. 3-Ketoglutaryl-[acp] methyl ester + NADPH + H+ <=> 3-Hydroxyglutaryl-[acp] methyl ester + NADP+ (R10116, EC 1.1.1.100). Catalysed by 3-oxoacyl-[acyl-carrier protein] reductase: fabG (M9396_00380).
4. 3-Hydroxyglutaryl-[acp] methyl ester => Enoylglutaryl-[acp] methyl ester. 3-Hydroxyglutaryl-[acp] methyl ester <=> Enoylglutaryl-[acp] methyl ester + H2O (R10117, EC 4.2.1.59). Catalysed by 3-hydroxyacyl-[acyl-carrier-protein] dehydratase: fabZ (M9396_01015).
5. Enoylglutaryl-[acp] methyl ester => Glutaryl-[acp] methyl ester. Enoylglutaryl-[acp] methyl ester + NADPH + H+ <=> Glutaryl-[acp] methyl ester + NADP+ (R10118, EC 1.3.1.10). Catalysed by enoyl-[acyl-carrier protein] reductase I: M9396_00275.
6. Glutaryl-[acp] methyl ester => 3-Ketopimeloyl-[acp] methyl ester. Glutaryl-[acp] methyl ester + Malonyl-[acyl-carrier protein] <=> 3-Ketopimeloyl-[acp] methyl ester + CO2 + Acyl-carrier protein (R10119, EC 2.3.1.41). Catalysed by 3-oxoacyl-[acyl-carrier-protein] synthase I: fabB.
7. 3-Ketopimeloyl-[acp] methyl ester => 3-Hydroxypimeloyl-[acp] methyl ester. 3-Ketopimeloyl-[acp] methyl ester + NADPH + H+ <=> 3-Hydroxypimeloyl-[acp] methyl ester + NADP+ (R10120, EC 1.1.1.100). Catalysed by 3-oxoacyl-[acyl-carrier protein] reductase: fabG.
8. 3-Hydroxypimeloyl-[acp] methyl ester => Enoylpimeloyl-[acp] methyl ester. 3-Hydroxypimeloyl-[acp] methyl ester <=> Enoylpimeloyl-[acp] methyl ester + H2O (R10121, EC 4.2.1.59). Catalysed by 3-hydroxyacyl-[acyl-carrier-protein] dehydratase: fabZ.
9. Enoylpimeloyl-[acp] methyl ester => Pimeloyl-[acyl-carrier protein] methyl ester. Enoylpimeloyl-[acp] methyl ester + NADPH + H+ <=> Pimeloyl-[acyl-carrier protein] methyl ester + NADP+ (R10122, EC 1.3.1.10). Catalysed by enoyl-[acyl-carrier protein] reductase I: M9396_00275.
10. Pimeloyl-[acyl-carrier protein] methyl ester => Pimeloyl-[acyl-carrier protein]. Reaction R09725. No gene is listed for this step.

## Pyridoxal phosphate biosynthesis, erythrose-4P => pyridoxal-P (module M00124, partly present)
1. D-Erythrose 4-phosphate <=> 4-Phospho-D-erythronate. Reaction R01825. No gene is listed for this step.
2. 4-Phospho-D-erythronate <=> 2-Oxo-3-hydroxy-4-phosphobutanoate. 4-Phospho-D-erythronate + NAD+ <=> 2-Oxo-3-hydroxy-4-phosphobutanoate + NADH + H+ (R04210, EC 1.1.1.290). Catalysed by erythronate-4-phosphate dehydrogenase: M9396_03200.
3. 2-Oxo-3-hydroxy-4-phosphobutanoate <=> O-Phospho-4-hydroxy-L-threonine. O-Phospho-4-hydroxy-L-threonine + 2-Oxoglutarate <=> 2-Oxo-3-hydroxy-4-phosphobutanoate + L-Glutamate (R05085, EC 2.6.1.52). Catalysed by phosphoserine aminotransferase: serC (M9396_00490).
4. O-Phospho-4-hydroxy-L-threonine => 2-Amino-3-oxo-4-phosphonooxybutyrate. O-Phospho-4-hydroxy-L-threonine + NAD+ <=> 2-Amino-3-oxo-4-phosphonooxybutyrate + NADH + H+ (R05681, EC 1.1.1.262). Catalysed by 4-hydroxythreonine-4-phosphate dehydrogenase: pdxA (M9396_01810).
5. 2-Amino-3-oxo-4-phosphonooxybutyrate => 3-Amino-2-oxopropyl phosphate. 2-Amino-3-oxo-4-phosphonooxybutyrate <=> 3-Amino-2-oxopropyl phosphate + CO2 (R07406, EC 1.1.1.262). Catalysed by 4-hydroxythreonine-4-phosphate dehydrogenase: pdxA.
6. 3-Amino-2-oxopropyl phosphate => Pyridoxine phosphate. 3-Amino-2-oxopropyl phosphate + 1-Deoxy-D-xylulose 5-phosphate <=> Pyridoxine phosphate + Orthophosphate + 2 H2O (R05838, EC 2.6.99.2). Catalysed by pyridoxine 5-phosphate synthase: pdxJ (M9396_02975).
7. Pyridoxine phosphate => Pyridoxal phosphate. Pyridoxine phosphate + Oxygen <=> Hydrogen peroxide + Pyridoxal phosphate (R00278, EC 1.4.3.5). Catalysed by pyridoxamine 5'-phosphate oxidase: pdxH (M9396_00555).

## Siroheme biosynthesis, glutamyl-tRNA => siroheme (module M00846, partly present)
1. L-Glutamyl-tRNA(Glu) => (S)-4-Amino-5-oxopentanoate. Reaction R04109. No gene is listed for this step.
2. (S)-4-Amino-5-oxopentanoate => 5-Aminolevulinate. Reaction R02272. No gene is listed for this step.
3. 5-Aminolevulinate => Porphobilinogen. Reaction R00036. No gene is listed for this step.
4. Porphobilinogen => Hydroxymethylbilane. 4 Porphobilinogen + H2O <=> Hydroxymethylbilane + 4 Ammonia (R00084, EC 2.5.1.61). Catalysed by hydroxymethylbilane synthase: hemC (M9396_02745).
5. Hydroxymethylbilane => Uroporphyrinogen III. Hydroxymethylbilane <=> Uroporphyrinogen III + H2O (R03165, EC 4.2.1.75). Catalysed by uroporphyrinogen-III synthase: hemD (M9396_02740).
6. Uroporphyrinogen III => Precorrin 2. 2 S-Adenosyl-L-methionine + Uroporphyrinogen III <=> 2 S-Adenosyl-L-homocysteine + Precorrin 2 (R03194, EC 2.1.1.107). Catalysed by uroporphyrin-III C-methyltransferase / precorrin-2 dehydrogenase / sirohydrochlorin ferrochelatase: cysG (M9396_01635).
7. Precorrin 2 => Sirohydrochlorin. Precorrin 2 + NAD+ <=> Sirohydrochlorin + NADH + H+ (R03947, EC 1.3.1.76). Catalysed by uroporphyrin-III C-methyltransferase / precorrin-2 dehydrogenase / sirohydrochlorin ferrochelatase: cysG.
8. Sirohydrochlorin => Siroheme. Siroheme + 2 H+ <=> Fe2+ + Sirohydrochlorin (R02864, EC 4.99.1.4). Catalysed by uroporphyrin-III C-methyltransferase / precorrin-2 dehydrogenase / sirohydrochlorin ferrochelatase: cysG.

## C1-unit interconversion, prokaryotes (module M00140, partly present)
1. Tetrahydrofolate => 5,10-Methylenetetrahydrofolate. 5,10-Methylenetetrahydrofolate + Glycine + H2O <=> Tetrahydrofolate + L-Serine (R00945, EC 2.1.2.1). Catalysed by glycine hydroxymethyltransferase: M9396_02990.
2. 5,10-Methylenetetrahydrofolate <=> 5,10-Methenyltetrahydrofolate. 5,10-Methylenetetrahydrofolate + NADP+ <=> 5,10-Methenyltetrahydrofolate + NADPH (R01220, EC 1.5.1.5). Catalysed by methylenetetrahydrofolate dehydrogenase (NADP+) / methenyltetrahydrofolate cyclohydrolase: folD (M9396_00895).
3. 5,10-Methenyltetrahydrofolate <=> 10-Formyltetrahydrofolate. 5,10-Methenyltetrahydrofolate + H2O <=> 10-Formyltetrahydrofolate + H+ (R01655, EC 3.5.4.9). Catalysed by methylenetetrahydrofolate dehydrogenase (NADP+) / methenyltetrahydrofolate cyclohydrolase: folD.
4. 10-Formyltetrahydrofolate => Tetrahydrofolate. Reaction R00943. No gene is listed for this step.

## Further reactions
  L-Glutamate => L-Glutamyl-tRNA(Glu). tRNA(Glu) + L-Glutamate + ATP <=> L-Glutamyl-tRNA(Glu) + Diphosphate + AMP (R05578, EC 6.1.1.17). Catalysed by glutamyl-tRNA synthetase: gltX (M9396_03160).
  Adenylyl-[sulfur-carrier protein] => Thiocarboxy-[sulfur-carrier protein]. [Enzyme]-S-sulfanylcysteine + Adenylyl-[sulfur-carrier protein] + Reduced acceptor <=> AMP + Thiocarboxy-[sulfur-carrier protein] + [Enzyme]-cysteine + Acceptor (R07461, EC 2.8.1.4). Catalysed by tRNA uracil 4-sulfurtransferase: thiI (M9396_01235).
  Demethylmenaquinol => Menaquinol. Demethylmenaquinol + S-Adenosyl-L-methionine <=> Menaquinol + S-Adenosyl-L-homocysteine (R09736, EC 2.1.1.163). Catalysed by demethylmenaquinone methyltransferase / 2-methoxy-6-polyprenyl-1,4-benzoquinol methylase: ubiE.
  7,8-Dihydroneopterin => 6-(Hydroxymethyl)-7,8-dihydropterin. 7,8-Dihydroneopterin <=> Glycolaldehyde + 6-(Hydroxymethyl)-7,8-dihydropterin (R03504, EC 4.1.2.25). Catalysed by 7,8-dihydroneopterin aldolase/epimerase/oxygenase: folB (M9396_02155).
  6-(Hydroxymethyl)-7,8-dihydropterin => Dihydropteroate. 6-(Hydroxymethyl)-7,8-dihydropterin + 4-Aminobenzoate <=> Dihydropteroate + H2O (R03066, EC 2.5.1.15). Catalysed by dihydropteroate synthase: folP (M9396_01955).
  6-Hydroxymethyl-7,8-dihydropterin diphosphate => Dihydropteroate. 6-Hydroxymethyl-7,8-dihydropterin diphosphate + 4-Aminobenzoate <=> Diphosphate + Dihydropteroate (R03067, EC 2.5.1.15). Catalysed by dihydropteroate synthase: folP.
  Dihydropteroate => Dihydrofolate. ATP + Dihydropteroate + L-Glutamate <=> ADP + Orthophosphate + Dihydrofolate (R02237, EC 6.3.2.12, 6.3.2.17). Catalysed by dihydrofolate synthase / folylpolyglutamate synthase: folC (M9396_03215).
  Dihydrofolate <=> Tetrahydrofolate. Tetrahydrofolate + NAD+ <=> Dihydrofolate + NADH + H+ (R00936, EC 1.5.1.3). Catalysed by dihydrofolate reductase: folA (M9396_01825).
  Dihydrofolate <=> Tetrahydrofolate. Tetrahydrofolate + NADP+ <=> Dihydrofolate + NADPH + H+ (R00939, EC 1.5.1.3). Catalysed by dihydrofolate reductase: folA.
  L-Glutamine => Carbamoyl phosphate. 2 ATP + L-Glutamine + HCO3- + H2O <=> 2 ADP + Orthophosphate + L-Glutamate + Carbamoyl phosphate (R00575, EC 6.3.5.5). Catalysed by carbamoyl-phosphate synthase large subunit: carB (M9396_01830); carbamoyl-phosphate synthase small subunit: carA (M9396_01835).
  L-Valine <=> 3-Methyl-2-oxobutanoic acid. L-Valine + 2-Oxoglutarate <=> 3-Methyl-2-oxobutanoic acid + L-Glutamate (R01214, EC 2.6.1.42). Catalysed by branched-chain amino acid aminotransferase: M9396_02690.
  Chorismate => 4-Amino-4-deoxychorismate. Chorismate + L-Glutamine <=> 4-Amino-4-deoxychorismate + L-Glutamate (R01716, EC 2.6.1.85). Catalysed by para-aminobenzoate synthetase component II: M9396_02830; para-aminobenzoate synthetase component I: pabB (M9396_00170).
  4-Amino-4-deoxychorismate => 4-Aminobenzoate. 4-Amino-4-deoxychorismate <=> 4-Aminobenzoate + Pyruvate (R05553, EC 4.1.3.38). Catalysed by 4-amino-4-deoxychorismate lyase: pabC (M9396_00390).
  Heme => Heme O. Heme + H2O + trans,trans-Farnesyl diphosphate <=> Heme O + Diphosphate (R07411, EC 2.5.1.141). Catalysed by heme o synthase: cyoE (M9396_01225).
  GTP => 7,8-Dihydroneopterin 3'-triphosphate. GTP + H2O <=> 7,8-Dihydroneopterin 3'-triphosphate + Formate (R00424, EC 3.5.4.16). Catalysed by GTP cyclohydrolase IA: folE (M9396_00020).
  NAD+ => NADP+. ATP + NAD+ <=> ADP + NADP+ (R00104, EC 2.7.1.23). Catalysed by NAD+ kinase: nadK (M9396_02945).
  Dihydrofolate <=> Folate. Dihydrofolate + NAD+ <=> Folate + NADH + H+ (R02235, EC 1.5.1.3). Catalysed by dihydrofolate reductase: folA.
  Folate => Tetrahydrofolate. Tetrahydrofolate + 2 NAD+ <=> Folate + 2 NADH + 2 H+ (R00937, EC 1.5.1.3). Catalysed by dihydrofolate reductase: folA.
  Tetrahydrofolate <=> THF-L-glutamate. ATP + Tetrahydrofolate + L-Glutamate <=> ADP + Orthophosphate + THF-L-glutamate (R00942, EC 6.3.2.17). Catalysed by dihydrofolate synthase / folylpolyglutamate synthase: folC.
  Folate => Tetrahydrofolate. Tetrahydrofolate + 2 NADP+ <=> Folate + 2 NADPH + 2 H+ (R00940, EC 1.5.1.3). Catalysed by dihydrofolate reductase: folA.
  Dihydrofolate <=> Folate. Dihydrofolate + NADP+ <=> Folate + NADPH + H+ (R02236, EC 1.5.1.3). Catalysed by dihydrofolate reductase: folA.
  Enzyme N6-(dihydrolipoyl)lysine <=> Enzyme N6-(lipoyl)lysine. Enzyme N6-(dihydrolipoyl)lysine + NAD+ <=> Enzyme N6-(lipoyl)lysine + NADH + H+ (R07618, EC 1.8.1.4). Catalysed by dihydrolipoyl dehydrogenase: lpdA (M9396_01685).
  L-Methionine => S-Adenosyl-L-methionine. Orthophosphate + Diphosphate + S-Adenosyl-L-methionine <=> ATP + L-Methionine + H2O (R00177, EC 2.5.1.6). Catalysed by S-adenosylmethionine synthetase: metK (M9396_01170).
  L-Cysteine => [Enzyme]-S-sulfanylcysteine. [Enzyme]-cysteine + L-Cysteine <=> [Enzyme]-S-sulfanylcysteine + L-Alanine (R07460, EC 2.8.1.7). Catalysed by cysteine desulfurase: M9396_03000.
  Octanoic acid => [Lipoyl-carrier protein E2]-N6-octanoyl-L-lysine. ATP + Octanoic acid + Lipoyl-carrier protein E2 <=> [Lipoyl-carrier protein E2]-N6-octanoyl-L-lysine + AMP + Diphosphate (R12429, EC 6.3.1.20). Catalysed by lipoate---protein ligase: M9396_00620.
  7,8-Dihydrobiopterin => Tetrahydrobiopterin. Tetrahydrobiopterin + NADP+ <=> 7,8-Dihydrobiopterin + NADPH + H+ (R11765, EC 1.5.1.3). Catalysed by dihydrofolate reductase: folA.
  THF-polyglutamate <=> THF-polyglutamate. ATP + THF-polyglutamate(n) + L-Glutamate <=> ADP + Orthophosphate + THF-polyglutamate(n+1) (R04241, EC 6.3.2.17). Catalysed by dihydrofolate synthase / folylpolyglutamate synthase: folC.

## Other genes on the map
  folK (M9396_01690): 2-amino-4-hydroxy-6-hydroxymethyldihydropteridine diphosphokinase [K00950; EC 2.7.6.3]

## Modules complete in this genome
  Riboflavin biosynthesis, plants and bacteria, GTP => riboflavin/FMN/FAD (M00125)
  Adenine ribonucleotide biosynthesis, IMP => ADP,ATP (M00049)
  Pyrimidine ribonucleotide biosynthesis, UMP => UDP/UTP,CDP/CTP (M00052)
  Coenzyme A biosynthesis, pantothenate => CoA (M00120)
